A KEGG organism pathway
Organism: Salicibibacter halophilus (Prokaryotes > Bacteria > Bacilli > Salicibibacter)
Derived from the reference map by orthology, which does not show that the pathway is active here.

## Reaction sequence 1 (genes listed for only part of it)
Step 1: Catechol => 2-Hydroxymuconate semialdehyde. Catechol + Oxygen <=> 2-Hydroxymuconate semialdehyde (R00816, EC 1.13.11.2). Catalysed by catechol 2,3-dioxygenase: EPH95_15075; catechol 2,3-dioxygenase: EPH95_09290.
Step 2: 2-Hydroxymuconate semialdehyde => 2-Hydroxymuconate. 2-Hydroxymuconate semialdehyde + NAD+ + H2O <=> 2-Hydroxymuconate + NADH + H+ (R02762, EC 1.2.1.85). Catalysed by aminomuconate-semialdehyde/2-hydroxymuconate-6-semialdehyde dehydrogenase: EPH95_15025.
Step 3: 2-Hydroxymuconate <=> gamma-Oxalocrotonate (R03966, EC 5.3.2.6). Catalysed by 4-oxalocrotonate tautomerase: EPH95_15050.
Step 4: gamma-Oxalocrotonate => 2-Hydroxy-2,4-pentadienoate. gamma-Oxalocrotonate <=> 2-Hydroxy-2,4-pentadienoate + CO2 (R02602, EC 4.1.1.77). Catalysed by 2-oxo-3-hexenedioate decarboxylase: EPH95_15045.
Step 5: 2-Hydroxy-2,4-pentadienoate => 4-Hydroxy-2-oxopentanoate. 2-Hydroxy-2,4-pentadienoate + H2O <=> 4-Hydroxy-2-oxopentanoate (R02601, EC 4.2.1.80). Catalysed by 2-keto-4-pentenoate hydratase: EPH95_15030.
Step 6: 4-Hydroxy-2-oxopentanoate => Pyruvate + Acetaldehyde. Acetaldehyde + Pyruvate <=> 4-Hydroxy-2-oxopentanoate (R00750, EC 4.1.3.39). Catalysed by 4-hydroxy 2-oxovalerate aldolase: dmpG (EPH95_15040).
Step 7: Acetaldehyde => Acetyl-CoA. Acetaldehyde + CoA + NAD+ <=> Acetyl-CoA + NADH + H+ (R00228, EC 1.2.1.10). Catalysed by acetaldehyde/propanal dehydrogenase: EPH95_15035.
Step 8: New starting compound: 4-Methylcatechol => 2-Hydroxy-5-methyl-cis,cis-muconic semialdehyde. 4-Methylcatechol + Oxygen <=> 2-Hydroxy-5-methyl-cis,cis-muconic semialdehyde (R05295, EC 1.13.11.2). Catalysed by catechol 2,3-dioxygenase: EPH95_15075; catechol 2,3-dioxygenase: EPH95_09290.
Step 9: 2-Hydroxy-5-methyl-cis,cis-muconic semialdehyde => 2-Hydroxy-5-methyl-cis,cis-muconate. 2-Hydroxy-5-methyl-cis,cis-muconic semialdehyde + NAD+ + H2O <=> 2-Hydroxy-5-methyl-cis,cis-muconate + NADH + H+ (R05353, EC 1.2.1.85). Catalysed by aminomuconate-semialdehyde/2-hydroxymuconate-6-semialdehyde dehydrogenase: EPH95_15025.
Step 10: 2-Hydroxy-5-methyl-cis,cis-muconate <=> 2-Oxo-5-methyl-cis-muconate (R05389, EC 5.3.2.6). Catalysed by 4-oxalocrotonate tautomerase: EPH95_15050.
Step 11: 2-Oxo-5-methyl-cis-muconate => 2-Hydroxy-cis-hex-2,4-dienoate. 2-Oxo-5-methyl-cis-muconate <=> 2-Hydroxy-cis-hex-2,4-dienoate + CO2 (R05374, EC 4.1.1.77). Catalysed by 2-oxo-3-hexenedioate decarboxylase: EPH95_15045.
Step 12: 2-Hydroxy-cis-hex-2,4-dienoate => 4-Hydroxy-2-oxohexanoic acid. Reaction R05864. No gene is listed for this step.
Step 13: 4-Hydroxy-2-oxohexanoic acid => Pyruvate + Propanal. Reaction R05298. No gene is listed for this step.
Step 14: Propanal => Propanoyl-CoA. Propanal + NAD+ + CoA <=> Propanoyl-CoA + NADH + H+ (R09097, EC 1.2.1.87). Catalysed by acetaldehyde/propanal dehydrogenase: EPH95_15035.

## Further reactions
  p-Cumate => cis-2,3-Dihydroxy-2,3-dihydro-p-cumate. p-Cumate + Oxygen + NADH + H+ <=> cis-2,3-Dihydroxy-2,3-dihydro-p-cumate + NAD+ (R05247, EC 1.14.12.25). Catalysed by p-cumate 2,3-dioxygenase subunit alpha: EPH95_15060; p-cumate 2,3-dioxygenase subunit beta: EPH95_15065.
  2,3-Dihydroxytoluene => 2-Hydroxy-6-keto-2,4-heptadienoate. 2,3-Dihydroxytoluene + Oxygen <=> 2-Hydroxy-6-keto-2,4-heptadienoate (R04089, EC 1.13.11.2). Catalysed by catechol 2,3-dioxygenase: EPH95_15075; catechol 2,3-dioxygenase: EPH95_09290.
  Phenol => 4-Hydroxybenzoate. 4-Hydroxybenzoate <=> Phenol + CO2 (R01238, EC 4.1.1.61). Catalysed by flavin prenyltransferase: EPH95_01175.
  3-Vinylcatechol => 2-Hydroxy-6-oxoocta-2,4,7-trienoate. 3-Vinylcatechol + Oxygen <=> 2-Hydroxy-6-oxoocta-2,4,7-trienoate (R05404, EC 1.13.11.2). Catalysed by catechol 2,3-dioxygenase: EPH95_15075; catechol 2,3-dioxygenase: EPH95_09290.
  1-Hydroxymethylnaphthalene => 1-Naphthaldehyde. 1-Hydroxymethylnaphthalene + NAD+ <=> 1-Naphthaldehyde + NADH + H+ (R06917, EC 1.1.1.1). Catalysed by S-(hydroxymethyl)glutathione dehydrogenase / alcohol dehydrogenase: EPH95_13450.
  (2-Naphthyl)methanol => 2-Naphthaldehyde. (2-Naphthyl)methanol + NAD+ <=> 2-Naphthaldehyde + NADH + H+ (R06927, EC 1.1.1.1). Catalysed by S-(hydroxymethyl)glutathione dehydrogenase / alcohol dehydrogenase: EPH95_13450.

This pathway is Degradation of aromatic compounds - Salicibibacter halophilus.
KEGG pathway sale01220
Class: Pathway map

Microorganisms are known to be capable of degrading diverse chemical substances including man-made chemicals in the environment that are mostly aromatic compounds. This diagram illustrates combination patterns of reaction modules for biodegradation of aromatic compounds, consisting of three main types of ring dihydroxylation modules, followed by meta- or ortho-cleavage modules, together with an optional preprocessing module for converting methyl group to carboxyl group on the aromatic ring.

## Modules complete in this genome
  Catechol meta-cleavage, catechol => acetyl-CoA / 4-methylcatechol => propanoyl-CoA (M00569)
